C5-Branched dibasic acid metabolism - Burkholderia mallei SAVP1
KEGG pathway bmv00660
Organism: Burkholderia mallei SAVP1 (Prokaryotes > Bacteria > Betaproteobacteria > Burkholderia)
Genes are placed on KEGG's reference pathway by orthology. The organism may not use every step.
Class: Metabolism > Carbohydrate metabolism

Isoleucine biosynthesis, pyruvate => 2-oxobutanoate (module M00535, partly present):
1) Pyruvate => (R)-2-Methylmalate. Reaction R07399. No gene is listed for this step.
2) (R)-2-Methylmalate <=> 2-Methylmaleate. (R)-2-Methylmalate <=> 2-Methylmaleate + H2O (R03896, EC 4.2.1.35). Catalysed by 3-isopropylmalate/(R)-2-methylmalate dehydratase large subunit: leuC (BMASAVP1_1641); 3-isopropylmalate/(R)-2-methylmalate dehydratase small subunit: leuD (BMASAVP1_1642).
3) 2-Methylmaleate <=> D-erythro-3-Methylmalate. 2-Methylmaleate + H2O <=> D-erythro-3-Methylmalate (R03898, EC 4.2.1.35). Catalysed by 3-isopropylmalate/(R)-2-methylmalate dehydratase large subunit: leuC; 3-isopropylmalate/(R)-2-methylmalate dehydratase small subunit: leuD.
4) D-erythro-3-Methylmalate <=> 2-Oxobutanoate. 2-Oxobutanoate + CO2 + NADH + H+ <=> D-erythro-3-Methylmalate + NAD+ (R00994, EC 1.1.1.85). Catalysed by 3-isopropylmalate dehydrogenase: leuB (BMASAVP1_1643).

Further reactions:
Pyruvate => (S)-2-Acetolactate. (S)-2-Acetolactate + CO2 <=> 2 Pyruvate (R00226, EC 2.2.1.6). Catalysed by acetolactate synthase I/II/III large subunit: ilvB (BMASAVP1_A1113), BMASAVP1_1390, BMASAVP1_A3316, BMASAVP1_0313; acetolactate synthase I/III small subunit: ilvN (BMASAVP1_A1114).
Itaconate <=> Itaconyl-CoA. ATP + Itaconate + CoA <=> ADP + Orthophosphate + Itaconyl-CoA (R02404, EC 6.2.1.5). Catalysed by succinyl-CoA synthetase alpha subunit: sucD (BMASAVP1_A2676); succinyl-CoA synthetase beta subunit: sucC (BMASAVP1_A2675).
Itaconyl-CoA <=> Itaconate. Succinyl-CoA + Itaconate <=> Succinate + Itaconyl-CoA (R02407, EC 2.8.3.-). Catalysed by itaconate CoA-transferase: BMASAVP1_1727.
(3S)-Citramalyl-CoA <=> Pyruvate. (3S)-Citramalyl-CoA <=> Acetyl-CoA + Pyruvate (R00237, EC 4.1.3.25). Catalysed by (S)-citramalyl-CoA lyase: BMASAVP1_1725.
(3S)-Citramalyl-CoA <=> Itaconyl-CoA. (3S)-Citramalyl-CoA <=> Itaconyl-CoA + H2O (R02491, EC 4.2.1.56). Catalysed by itaconyl-CoA hydratase: BMASAVP1_1726.
